Gut microbiome atlas model msp_0601c: Propanoate metabolism
Organism: Anaerofustis stercorihominis (metagenomic species pangenome msp_0601c)
9 reactions.
The model file names no subsystems; reactions are grouped by the subsystem or pathway that their identifiers have in BiGG, VMH, KEGG or MetaCyc, so a group may be only a fragment of its pathway.

1. Malonyl-CoA:pyruvate carboxyltransferase (rxn00258), EC 2.1.3.1
   Pyruvate + Malonyl-CoA <=> Acetyl-CoA + Oxaloacetate  (cytosol)

2. Propinol adenylate:CoA ligase (AMP-forming) (rxn00675), EC 6.2.1.1, 6.2.1.17
   CoA + Propionyladenylate => AMP + Propionyl-CoA  (cytosol)

3. acetyl-CoA:phosphate acetyltransferase (rxn00670), EC 2.3.1.8
   Phosphate + H+ + Propionyl-CoA <=> CoA + Propionyl phosphate  (cytosol)

4. ATP:acetate phosphotransferase (rxn00985), EC 2.7.2.1, 2.7.2.15
   ADP + Propionyl phosphate => ATP + H+ + Propionate  (cytosol)

5. Propanoyl-CoA:(acceptor) 2,3-oxidoreductase (rxn06691), EC 1.3.99.3
   Propionyl-CoA + Electron-transferring flavoprotein <=> Acrylyl-CoA + Reduced electron-transferring flavoprotein  (cytosol)

6. 2-oxobutanoate:ferredoxin 2-oxidoreductase (CoA-propanoylating) (rxn14178), EC 1.2.7.1, 1.2.7.2
   CoA + 2-Oxobutyrate + 2 Oxidizedferredoxin <=> CO2 + 2 H+ + Propionyl-CoA + 2 Reducedferredoxin  (cytosol)

7. Propanoate:CoA ligase (AMP-forming) (rxn00986), EC 6.2.1.1, 6.2.1.17
   PPi + Propionyladenylate => ATP + H+ + Propionate  (cytosol)

8. Propane-1,3-diol:NAD+ 1-oxidoreductase (rxn01710), EC 1.1.1.202
   NADH + H+ + Propanal => NAD + Optal  (cytosol)

9. Acetyl-CoA:formate C-acetyltransferase (rxn04794), EC 2.3.1.54
   CoA + 2-Oxobutyrate => Formate + Propionyl-CoA  (cytosol)